FATTY ACID METABOLISM in an organism or community that the file does not name (part 8 of 8)
Subsystem of AUG15_reduced_model_CF_ZeLa_P8_Bio144 (LewisLabUCSD/iCHO3K), a genome-scale metabolic model of an organism or community that the file does not name. It holds 1278 reactions and 122 genes.

1129. 3-Hydroxyacyl Coenzyme A Dehydrogenase
   nicotinamide adenine dinucleotide + 3(s)-hydroxy-hexacosenoyl coenzyme a → proton + nicotinamide adenine dinucleotide - reduced + 3-oxo-hexacosenoyl coenzyme a  (peroxisome)
   Genes: Ehhadh or Hsd17b4

1130. Acetyl Coenzyme A C-Acyltransferase
   coenzyme a + 3-oxo-hexacosenoyl coenzyme a → acetyl-coa + nervonyl coenzyme a  (peroxisome)
   Genes: LOC100754813 or Myo5b

1131. peroxisomal acyl-CoA thioesterase (C24:1)
   h2o + nervonyl coenzyme a → proton + coenzyme a + nervonate; cis-15-tetracosenoate  (peroxisome)
   Genes: Them5 or LOC100773433

1132. fatty-acid--CoA ligase (n-C24:1)
   coenzyme a + atp c10h12n5o13p3 + nervonate; cis-15-tetracosenoate → diphosphate + amp c10h12n5o7p + nervonyl coenzyme a  (peroxisome)
   Genes: Slc27a1 or Slc27a2 or Slc27a3 or Slc27a4 or Slc27a5 or Slc27a6

1133. Beta Oxidation of Long Chain Fatty Acid
   3 h2o + 3 o2 + 3 coenzyme a + 3 nicotinamide adenine dinucleotide + nervonyl coenzyme a → 3 hydrogen peroxide + 3 proton + 3 acetyl-coa + 3 nicotinamide adenine dinucleotide - reduced + octadecenoyl-coa (n-c18:1coa)  (peroxisome)
   Genes: (Hsd17b4 and LOC100754813 and Acox1) or (Acox1 and LOC100754813 and Ehhadh) or (Acox1 and Hsd17b4 and LOC100754813) or (LOC100754813 and Acox1 and Ehhadh)

1134. Beta oxidation of long chain fatty acid
   h2o + o2 + coenzyme a + nicotinamide adenine dinucleotide + nervonyl coenzyme a → hydrogen peroxide + proton + acetyl-coa + nicotinamide adenine dinucleotide - reduced + c22:1 fatty acyl-coa  (peroxisome)
   Genes: Acox1 and (Hsd17b4 or Ehhadh) and (Scp2 or LOC100753943 or LOC100754813)

1135. Beta oxidation of long chain fatty acid
   h2o + o2 + coenzyme a + nicotinamide adenine dinucleotide + c22:1 fatty acyl-coa → hydrogen peroxide + proton + acetyl-coa + nicotinamide adenine dinucleotide - reduced + c20:1 fatty acyl-coa  (peroxisome)
   Genes: Acox1 and (Hsd17b4 or Ehhadh) and (Scp2 or LOC100753943 or LOC100754813)

1136. Beta oxidation of long chain fatty acid
   h2o + o2 + coenzyme a + nicotinamide adenine dinucleotide + c20:1 fatty acyl-coa → hydrogen peroxide + proton + acetyl-coa + nicotinamide adenine dinucleotide - reduced + octadecenoyl-coa (n-c18:1coa)  (peroxisome)
   Genes: Acox1 and (Hsd17b4 or Ehhadh) and (Scp2 or LOC100753943 or LOC100754813)

1137. Fatty Acid Beta Oxidation (C24:1->C22:1), Peroxisomal
   h2o + o2 + coenzyme a + nicotinamide adenine dinucleotide + nervonyl coenzyme a → hydrogen peroxide + proton + acetyl-coa + nicotinamide adenine dinucleotide - reduced + Docosenoyl-CoA  (peroxisome)
   Genes: Acox1 and (Hsd17b4 or Ehhadh) and (Scp2 or LOC100753943 or LOC100754813)

1138. acyl-CoA oxidase (n-9,C24:1)
   o2 + nervonyl coenzyme a → hydrogen peroxide + trans,cis-2,15-tetracosadienoyl-coa  (peroxisome)
   Genes: Acox1

1139. 3-hydroxyacyl-CoA dehydratase (n-9,C24:1)
   h2o + trans,cis-2,15-tetracosadienoyl-coa ⇌ (3R,15Z)-3-hydroxytetracosenoyl-CoA(4-)  (peroxisome)
   Genes: Hsd17b4 or Ehhadh

1140. 3-hydroxyacyl-CoA dehydrogenase (n-9,C24:1)
   nicotinamide adenine dinucleotide + (3R,15Z)-3-hydroxytetracosenoyl-CoA(4-) → proton + nicotinamide adenine dinucleotide - reduced + 3-oxo-docosa-7,10,13,16-all-cis-tetraenoyl-coa  (peroxisome)
   Genes: Hsd17b4 or Ehhadh

1141. acetyl-CoA C-acyltransferase (n-9,C24:1)
   coenzyme a + 3-oxo-docosa-7,10,13,16-all-cis-tetraenoyl-coa → acetyl-coa + Docosenoyl-CoA  (peroxisome)
   Genes: LOC100754813 or LOC100753943

1142. Acyl Coenzyme A Oxidase
   o2 + 13z-eicosenoyl coenzyme a → hydrogen peroxide + trans,cis-2,13-eicosadienoyl coenzyme a  (peroxisome)
   Genes: Acox3 or Acox1

1143. Enoyl Coenzyme A Hydratase
   h2o + trans,cis-2,13-eicosadienoyl coenzyme a → 3(s)-hydroxy-13-cis-eicosenoyl coenzyme a  (peroxisome)
   Genes: Ehhadh

1144. 3-Hydroxyacyl Coenzyme A Dehydrogenase
   nicotinamide adenine dinucleotide + 3(s)-hydroxy-13-cis-eicosenoyl coenzyme a → proton + nicotinamide adenine dinucleotide - reduced + (13Z)-3-oxoicosenoyl-CoA(4-)  (peroxisome)
   Genes: Hsd17b4 or Ehhadh

1145. Acetyl Coenzyme A C-Acyltransferase
   coenzyme a + (13Z)-3-oxoicosenoyl-CoA(4-) → acetyl-coa + cis-vaccenoyl CoA  (peroxisome)
   Genes: LOC100754813

1146. Enoyl Coenzyme A Hydratase
   6 h2o + 6 coenzyme a + 6 nicotinamide adenine dinucleotide + 5 flavin adenine dinucleotide oxidized + 9e-tetradecenoyl coenzyme a → 7 acetyl-coa + 6 proton + 6 nicotinamide adenine dinucleotide - reduced + 5 flavin adenine dinucleotide reduced  (mitochondrion)
   Genes: Hsd17b10 or Acadvl or Acadl or Acadm or Echs1 or Hadhb or Acaa2 or Acad9

1147. Enoyl Coenzyme A Hydratase
   8 h2o + 8 coenzyme a + 8 nicotinamide adenine dinucleotide + 7 flavin adenine dinucleotide oxidized + 13z-octadecenoyl coenzyme a → 9 acetyl-coa + 8 proton + 8 nicotinamide adenine dinucleotide - reduced + 7 flavin adenine dinucleotide reduced  (mitochondrion)
   Genes: Hsd17b10 or Acadvl or Acadl or Acadm or Echs1 or Hadhb or Acaa2 or Acad9

1148. Enoyl Coenzyme A Hydratase
   8 h2o + 8 coenzyme a + 8 nicotinamide adenine dinucleotide + 7 flavin adenine dinucleotide oxidized + 9e-octadecenoic acid → 9 acetyl-coa + 8 proton + 8 nicotinamide adenine dinucleotide - reduced + 7 flavin adenine dinucleotide reduced  (mitochondrion)
   Genes: Hsd17b10 or Acadvl or Acadl or Acadm or Echs1 or Hadhb or Acaa2 or Acad9

1149. Enoyl Coenzyme A Hydratase
   8 h2o + 8 coenzyme a + 8 nicotinamide adenine dinucleotide + 7 flavin adenine dinucleotide oxidized + (7Z)-octadecenoyl-CoA → 9 acetyl-coa + 8 proton + 8 nicotinamide adenine dinucleotide - reduced + 7 flavin adenine dinucleotide reduced  (mitochondrion)
   Genes: Hsd17b10 or Acadvl or Acadl or Acadm or Echs1 or Hadhb or Acaa2 or Acad9

1150. Enoyl Coenzyme A Hydratase
   9 h2o + 9 coenzyme a + 9 nicotinamide adenine dinucleotide + 8 flavin adenine dinucleotide oxidized + 9z-eicosenoyl coenzyme a → 10 acetyl-coa + 9 proton + 9 nicotinamide adenine dinucleotide - reduced + 8 flavin adenine dinucleotide reduced  (mitochondrion)
   Genes: Hsd17b10 or Acadvl or Acadl or Acadm or Echs1 or Hadhb or Acaa2 or Acad9

1151. Enoyl Coenzyme A Hydratase
   9 h2o + 9 coenzyme a + 9 nicotinamide adenine dinucleotide + 7 flavin adenine dinucleotide oxidized + 8z,11z-eicosadienoyl coenzyme a → 10 acetyl-coa + 9 proton + 9 nicotinamide adenine dinucleotide - reduced + 7 flavin adenine dinucleotide reduced  (mitochondrion)
   Genes: Hsd17b10 or Acadvl or Acadl or Acadm or Echs1 or Hadhb or Acaa2 or Acad9

1152. Enoyl Coenzyme A Hydratase
   9 h2o + 9 coenzyme a + 9 nicotinamide adenine dinucleotide + 6 flavin adenine dinucleotide oxidized + 5z,8z,11z-eicosatrienoyl coenzyme a → 10 acetyl-coa + 9 proton + 9 nicotinamide adenine dinucleotide - reduced + 6 flavin adenine dinucleotide reduced  (mitochondrion)
   Genes: Hsd17b10 or Acadvl or Acadl or Acadm or Echs1 or Hadhb or Acaa2 or Acad9

1153. Enoyl Coenzyme A Hydratase
   10 h2o + 10 coenzyme a + 10 nicotinamide adenine dinucleotide + 9 flavin adenine dinucleotide oxidized + 11z-docosenoyl coenzyme a → 11 acetyl-coa + 10 proton + 10 nicotinamide adenine dinucleotide - reduced + 9 flavin adenine dinucleotide reduced  (mitochondrion)
   Genes: Hsd17b10 or Acadvl or Acadl or Acadm or Echs1 or Hadhb or Acaa2 or Acad9

1154. Enoyl Coenzyme A Hydratase
   10 h2o + 10 coenzyme a + 10 nicotinamide adenine dinucleotide + 7 flavin adenine dinucleotide oxidized + 10z,13z,16z-docosatrienoyl coenzyme a → 11 acetyl-coa + 10 proton + 10 nicotinamide adenine dinucleotide - reduced + 7 flavin adenine dinucleotide reduced  (mitochondrion)
   Genes: Hsd17b10 or Acadvl or Acadl or Acadm or Echs1 or Hadhb or Acaa2 or Acad9

1155. Enoyl Coenzyme A Hydratase
   9 h2o + 9 coenzyme a + 9 nicotinamide adenine dinucleotide + 6 flavin adenine dinucleotide oxidized + 11z,14z,17z-eicosatrienoyl coenzyme a → 10 acetyl-coa + 9 proton + 9 nicotinamide adenine dinucleotide - reduced + 6 flavin adenine dinucleotide reduced  (mitochondrion)
   Genes: Hsd17b10 or Acadvl or Acadl or Acadm or Echs1 or Hadhb or Acaa2 or Acad9

1156. Enoyl Coenzyme A Hydratase
   10 h2o + 10 coenzyme a + 10 nicotinamide adenine dinucleotide + 7 flavin adenine dinucleotide oxidized + 13z,16z,19z-docosatrienoyl coenzyme a → 11 acetyl-coa + 10 proton + 10 nicotinamide adenine dinucleotide - reduced + 7 flavin adenine dinucleotide reduced  (mitochondrion)
   Genes: Hsd17b10 or Acadvl or Acadl or Acadm or Echs1 or Hadhb or Acaa2 or Acad9

1157. Enoyl Coenzyme A Hydratase
   10 h2o + 10 coenzyme a + 10 nicotinamide adenine dinucleotide + 6 flavin adenine dinucleotide oxidized + 10z,13z,16z,19z-docosatetraenoyl coenzyme a → 11 acetyl-coa + 10 proton + 10 nicotinamide adenine dinucleotide - reduced + 6 flavin adenine dinucleotide reduced  (mitochondrion)
   Genes: Hsd17b10 or Acadvl or Acadl or Acadm or Echs1 or Hadhb or Acaa2 or Acad9

1158. lipase, extracellular
   h2o + Diacylglycerol → proton + rtotal c + monoacylglycerol 2  (extracellular space)
   Genes: Lipe

1159. Acylglycerol Lipase, extracellular
   h2o + monoacylglycerol 2 → proton + glycerol + r total 2 position  (extracellular space)
   Genes: Lipe

1160. EC:6.2.1.3
   coenzyme a + atp c10h12n5o13p3 + octadecenoate (n-c18:1) → amp c10h12n5o7p + diphosphate + 9-octadecenoyl-coa; cis-9-octadecenoyl-coa  (endoplasmic reticulum)
   Genes: LOC100773414 or Slc27a6 or Slc27a3 or Slc27a4 or Acsl1 or Slc27a2 or Acsl3

1161. fatty-acyl-CoA elongase (n-C20:1CoA)
   proton + 9-octadecenoyl-coa; cis-9-octadecenoyl-coa + malonyl-coa → co2 + coenzyme a + (11Z)-3-oxoicosa-11-enoyl-CoA  (endoplasmic reticulum)
   Genes: Elovl5 or LOC100763438

1162. Hydroxysteroid 17-Beta Dehydrogenase 2 (n-C20:1CoA)
   proton + nicotinamide adenine dinucleotide phosphate - reduced + (11Z)-3-oxoicosa-11-enoyl-CoA ⇌ nicotinamide adenine dinucleotide phosphate + 3(s)-hydroxy-11-cis-eicosenoyl-coa  (endoplasmic reticulum)

1163. Hydroxy-Acyl-CoA Dehydrogenase (n-C20:1CoA)
   3(s)-hydroxy-11-cis-eicosenoyl-coa ⇌ h2o + trans,cis-2,11-eicosadienoyl-coa  (endoplasmic reticulum)
   Genes: Ehhadh

1164. Trans-2,3-Enoyl-CoA Reductase (n-C20:1CoA)
   proton + nicotinamide adenine dinucleotide phosphate - reduced + trans,cis-2,11-eicosadienoyl-coa ⇌ nicotinamide adenine dinucleotide phosphate + cis-13-eicosenoyl-coa  (endoplasmic reticulum)
   Genes: Tecr or Tecrl

1165. fatty-acyl-CoA elongase (n-C22:1CoA)
   proton + malonyl-coa + cis-13-eicosenoyl-coa → co2 + coenzyme a + 3-oxo-13cis-docosenoyl-coa  (endoplasmic reticulum)
   Genes: Elovl1 or Elovl7 or Elovl5 or Elovl4 or Elovl3 or Elovl2 or LOC100763438

1166. transport into the mitochondria from cytosol (carnitine)
   propionyl-carnitine [cytosol] → propionyl-carnitine [mitochondrion]
   Genes: Slc25a20

1167. carnitine O-aceyltransferase, mitochondrial
   coenzyme a + propionyl-carnitine → propanoyl-coa + l-carnitine  (mitochondrion)
   Genes: Crat

1168. RE0578
   h2o + docosanoyl coenzyme a ⇌ coenzyme a + proton + behenate, docosanoate  (mitochondrion)
   Genes: LOC100772859 or Acot7

1169. Alpha-Methylacyl Coenzyme A Racemase
   25(s)-trihydroxycoprostanoyl coenzyme a ⇌ (25r)-3alpha,7alpha,12alpha-trihydroxy-5beta-cholestan-26-oyl coenzyme a  (mitochondrion)
   Genes: LOC100758278

1170. Alpha-Methylacyl Coenzyme A Racemase
   25(s)-trihydroxycoprostanoyl coenzyme a ⇌ 3alpha,7alpha,12alpha-trihydroxy-5beta-cholestanoyl-coa  (peroxisome)
   Genes: LOC100758278

1171. Enoyl Coenzyme A Hydratase
   h2o + trans-2-cis-8-tetradecadienoyl coenzyme a ⇌ (3s)-3-hydroxy-cis-8-tetradecenoyl coenzyme a  (mitochondrion)
   Genes: Echs1 or Hadha or Ehhadh

1172. 3-Hydroxyacyl Coenzyme A Dehydrogenase
   nicotinamide adenine dinucleotide + (3s)-3-hydroxy-cis-8-tetradecenoyl coenzyme a ⇌ proton + nicotinamide adenine dinucleotide - reduced + 3-oxo-cis-8-tetradecenoyl coenzyme a  (mitochondrion)
   Genes: Hadha or Ehhadh or Hadh or Hsd17b10 or Hadhb

1173. Long-Chain-Fatty-Acid- Coenzyme A Ligase
   coenzyme a + atp c10h12n5o13p3 + alpha-linolenic acid, c18:3, n-3 ⇌ amp c10h12n5o7p + diphosphate + (9Z,12Z,15Z-Octadecatrienoyl) coenzyme A  (endoplasmic reticulum)
   Genes: Slc27a2 or Acsl3

1174. Acyl Coenzyme A Oxidase
   o2 + tetracosahexaenoyl coenzyme a → hydrogen peroxide + trans-2-all-cis-6,9,12,15,18,21-tetracosaheptaenoyl coenzyme a  (peroxisome)
   Genes: Acox3 or Acox1

1175. Acyl Coenzyme A Oxidase
   o2 + tetracosapentaenoyl coenzyme a, n-6 → hydrogen peroxide + trans-2-all-cis-6,9,12,15,18-tetracosahexaenoyl coenzyme a  (peroxisome)
   Genes: Acox3 or Acox1

1176. RE3174R
   proton + 10z,13z,16z,19z-docosatetraenoyl coenzyme a + malonyl-coa → co2 + coenzyme a + 3-oxo-tetracosa-12,15,18,21-all-cis-tetraenoyl-coa  (endoplasmic reticulum)
   Genes: Elovl1 or Elovl2 or Elovl3 or Elovl4 or Elovl5 or LOC100763438 or Elovl7

1177. Acyl Coenzyme A Oxidase
   o2 + 25(s)-trihydroxycoprostanoyl coenzyme a → hydrogen peroxide + 3alpha,7alpha,12alpha-trihydroxy-5beta-cholest-24-enoyl coenzyme a  (mitochondrion)
   Genes: Acox1

1178. Acyl Coenzyme A Oxidase
   o2 + 25(s)-trihydroxycoprostanoyl coenzyme a → hydrogen peroxide + 3alpha,7alpha,12alpha-trihydroxy-5beta-cholest-24-enoyl-coa  (peroxisome)
   Genes: Acox3 or Acox1

1179. Palmitate:CoA ligase (AMP-forming) Fatty acid metabolism EC:6.2.1.3
   coenzyme a + atp c10h12n5o13p3 + hexadecanoate (n-c16:0) → amp c10h12n5o7p + diphosphate + palmitoyl-coa (n-c16:0coa)  (endoplasmic reticulum)
   Genes: Acsl4 or Acsl3 or Acsbg2 or Slc27a2 or Acsl1 or Acsl6 or Acsl5

1180. fatty-acyl-CoA elongase (n-C18:0CoA), EC 2.3.1.199
   proton + palmitoyl-coa (n-c16:0coa) + malonyl-coa → co2 + coenzyme a + 3-oxooctadecanoyl-coa(4-)  (endoplasmic reticulum)
   Genes: Elovl1 or Elovl7 or Elovl3 or Elovl4

1181. Hydroxysteroid 17-Beta Dehydrogenase 2 (n-C18:0CoA), EC 1.1.1.211, 1.1.1.330
   proton + nicotinamide adenine dinucleotide phosphate - reduced + 3-oxooctadecanoyl-coa(4-) ⇌ nicotinamide adenine dinucleotide phosphate + 3-hydroxyoctadecanoyl-coa(4-)  (endoplasmic reticulum)
   Genes: Hsd17b2 or Hsd17b12

1182. Hydroxy-Acyl-CoA Dehydrogenase (n-C18:0CoA)
   3-hydroxyoctadecanoyl-coa(4-) ⇌ h2o + trans-octadec-2-enoyl-coa  (endoplasmic reticulum)
   Genes: Hacd2 or Hacd1

1183. Octanoyl-CoA:L-carnitine O-octanoyltransferase EC:2.3.1.137
   coenzyme a + octanoyl carnitine → l-carnitine + octanoyl-coa (n-c8:0coa)  (mitochondrion)
   Genes: Crat or Cpt2

1184. 3-hydroxyacyl-CoA dehydrogenase (n-C10:0)
   nicotinamide adenine dinucleotide + (s)-3-hydroxydecanoyl-coa → proton + nicotinamide adenine dinucleotide - reduced + 3-oxodecanoyl-coa  (mitochondrion)
   Genes: Hadha or Ehhadh or Hadh or Hsd17b10 or Hadhb

1185. acetyl-CoA C-acyltransferase (n-C10:0)
   coenzyme a + 3-oxodecanoyl-coa → acetyl-coa + octanoyl-coa (n-c8:0coa)  (mitochondrion)
   Genes: Acaa2 or Hadhb or Scp2

1186. EC:6.2.1.3
   coenzyme a + atp c10h12n5o13p3 + hexadecenoate (n-c16:1) → amp c10h12n5o7p + diphosphate + trans-hexadec-2-enoyl-coa  (endoplasmic reticulum)
   Genes: Acsl4 or Acsl3 or Acsbg2 or Slc27a2 or Acsl1 or Acsl6 or Acsl5

1187. Long-Chain-Fatty-Acid---Coa Ligase
   8 proton + coenzyme a + stearidonic acid c18:4, n-3 + atp c10h12n5o13p3 → amp c10h12n5o7p + diphosphate + stearoyl-coa (n-c18:0coa)  (endoplasmic reticulum)
   Genes: Slc27a1 or Slc27a4 or Acsl4 or Acsl3 or Acsbg2 or Slc27a2 or Acsl1 or Acsl6 or Acsl5 or Acsbg1 or Slc27a3

1188. EC:6.2.1.3
   coenzyme a + atp c10h12n5o13p3 + octadecenoate (n-c18:1) → amp c10h12n5o7p + diphosphate + octadecenoyl-coa (n-c18:1coa)  (endoplasmic reticulum)
   Genes: Acsl4 or Acsl3 or Acsbg2 or Slc27a2 or Acsl1 or Acsl6 or Acsl5

1189. RE3224
   proton + octadecenoyl-coa (n-c18:1coa) + malonyl-coa → co2 + coenzyme a + (11Z)-3-oxoicosa-11-enoyl-CoA  (endoplasmic reticulum)
   Genes: LOC100763438 or Elovl5

1190. EC:6.2.1.3
   coenzyme a + atp c10h12n5o13p3 + Linoleic Acid → amp c10h12n5o7p + diphosphate + linoleic coenzyme a  (endoplasmic reticulum)
   Genes: Acsl4 or Acsl3 or Acsbg2 or Slc27a2 or Acsl1 or Acsl6 or Acsl5

1191. linoleoyl-CoA:L-carnitine O-linoleoyltransferase
   l-carnitine + linoleic coenzyme a ⇌ coenzyme a + linoleyl carnitine  (endoplasmic reticulum)
   Genes: Cpt1a and Cpt2

1192. EC:6.2.1.3
   coenzyme a + atp c10h12n5o13p3 + alpha-linolenic acid, c18:3, n-3 → amp c10h12n5o7p + diphosphate + gamma-linolenoyl-coa  (endoplasmic reticulum)
   Genes: Acsl4 or Acsl3 or Acsbg2 or Slc27a2 or Acsl1 or Acsl6 or Acsl5

1193. fatty-acyl-CoA elongase (n-C20:31CoA)
   proton + gamma-linolenoyl-coa + malonyl-coa → co2 + coenzyme a + 3-oxo-dihomo-gama-linolenoyl-coa  (endoplasmic reticulum)
   Genes: Elovl7 or Elovl5

1194. Hydroxysteroid 17-Beta Dehydrogenase 2 (n-C20:31CoA)
   proton + nicotinamide adenine dinucleotide phosphate - reduced + 3-oxo-dihomo-gama-linolenoyl-coa ⇌ nicotinamide adenine dinucleotide phosphate + 3(s)-hydroxy-dihomo-gama-linolenoyl coenzyme a  (endoplasmic reticulum)
   Genes: Hsd17b12

1195. Hydroxy-Acyl-CoA Dehydrogenase (n-C20:31CoA)
   3(s)-hydroxy-dihomo-gama-linolenoyl coenzyme a ⇌ h2o + (2E,8Z,11Z,14Z)-icosatetraenoyl-CoA(4-)  (endoplasmic reticulum)
   Genes: Hacd3 or Hacd2 or Hacd1 or Hacd4

1196. EC:6.2.1.3
   coenzyme a + atp c10h12n5o13p3 + gamma-linolenic acid → amp c10h12n5o7p + diphosphate + gamma-linolenoyl-coa  (endoplasmic reticulum)
   Genes: Acsl4 or Acsl3 or Acsbg2 or Slc27a2 or Acsl1 or Acsl6 or Acsl5

1197. EC:6.2.1.3, EC 6.2.1.15
   coenzyme a + atp c10h12n5o13p3 + arachidonic acid → amp c10h12n5o7p + diphosphate + c20:4-coa  (endoplasmic reticulum)
   Genes: Acsl4 or Acsl3 or Acsbg2 or Slc27a2 or Acsl1 or Acsl6 or Acsl5

1198. EC:6.2.1.3
   coenzyme a + atp c10h12n5o13p3 + hexadecenoate (n-c16:1) → amp c10h12n5o7p + diphosphate + hexadec-2-enoyl-CoA  (endoplasmic reticulum)
   Genes: Acsl4 or Acsl3 or Acsbg2 or Slc27a2 or Acsl1 or Acsl6 or Acsl5

1199. fatty-acyl-CoA elongase (n-C18:1CoA)
   proton + hexadec-2-enoyl-CoA + malonyl-coa → co2 + coenzyme a + 3-oxo-(9Z)-octadecenoyl-CoA  (endoplasmic reticulum)
   Genes: LOC100763438 or Elovl5

1200. Hydroxysteroid 17-Beta Dehydrogenase 2 (n-C18:1CoA)
   proton + nicotinamide adenine dinucleotide phosphate - reduced + 3-oxo-(9Z)-octadecenoyl-CoA ⇌ nicotinamide adenine dinucleotide phosphate + (S)-3-hyroxy-(9Z)-octadecenoyl-CoA  (endoplasmic reticulum)

1201. Hydroxy-Acyl-CoA Dehydrogenase (n-C18:1CoA)
   (S)-3-hyroxy-(9Z)-octadecenoyl-CoA ⇌ h2o + (2E,9Z)-octadecadienoyl-CoA(4-)  (endoplasmic reticulum)
   Genes: Ehhadh

1202. Malonoyl-CoA:L-carnitine O-malonoyltransferase
   proton + l-carnitine + malonyl-coa ⇌ coenzyme a + Malonylcarnitine  (endoplasmic reticulum)
   Genes: Cpt1a or Cpt2

1203. Malonoyl-CoA:L-carnitine O-malonoyltransferase
   coenzyme a + Malonylcarnitine → proton + l-carnitine + malonyl coa c24h33n7o19p3s  (mitochondrion)
   Genes: Crat or Cpt2

1204. Malonyl-CoA Decarboxylase, mitochondrial, EC 4.1.1.9
   proton + malonyl coa c24h33n7o19p3s → acetyl-coa + co2  (mitochondrion)
   Genes: Mlycd

1205. Malonoyl-CoA:L-carnitine O-malonoyltransferase
   coenzyme a + Malonylcarnitine → proton + l-carnitine + malonyl coa c24h33n7o19p3s  (peroxisome)
   Genes: Crat or Crot

1206. carnitine dimethyl nonanoyl transferase, revsible, peroxisomal
   l-carnitine + 4,8 dimethylnonanoyl-coa ⇌ coenzyme a + 4,8 dimethylnonanoyl carnitine  (peroxisome)
   Genes: Crat or Crot

1207. carnitine O-aceyltransferase, peroxisomal
   l-carnitine + propanoyl-coa ⇌ coenzyme a + propionyl-carnitine  (peroxisome)
   Genes: Crat

1208. linoleoyl-CoA:L-carnitine O-linoleoyltransferase
   l-carnitine + linoleic coenzyme a → coenzyme a + linoleyl carnitine  (peroxisome)
   Genes: Cpt1a and Cpt2

1209. Malonyl-CoA Decarboxylase peroxisomal, EC 4.1.1.9
   proton + malonyl coa c24h33n7o19p3s → acetyl-coa + co2  (peroxisome)
   Genes: Mlycd

1210. acyl-CoA oxidase (n-6,C18:2)
   o2 + linoleic coenzyme a → hydrogen peroxide + trans,cis,cis-2,9,12-octadecatrienoyl coenzyme a  (peroxisome)
   Genes: Acox1

1211. RE1516X
   flavin adenine dinucleotide oxidized + linoleic coenzyme a ⇌ flavin adenine dinucleotide reduced + trans,cis,cis-2,9,12-octadecatrienoyl coenzyme a  (peroxisome)
   Genes: Acox1 or Acox3

1212. acyl-CoA oxidase (n-6,C18:3)
   o2 + gamma-linolenoyl-coa → hydrogen peroxide + (2Z,6Z,9Z,12Z)-octadecatetraenoyl-CoA  (peroxisome)
   Genes: Acox1

1213. acyl-CoA oxidase (n-6,C20:3)
   o2 + dihomo-gamma-linolenyl coenzyme a → hydrogen peroxide + (2E,8Z,11Z,14Z)-icosatetraenoyl-CoA(4-)  (peroxisome)
   Genes: Acox1

1214. 3-hydroxyacyl-CoA dehydratase (n-6,C20:3)
   h2o + (2E,8Z,11Z,14Z)-icosatetraenoyl-CoA(4-) ⇌ 3(s)-hydroxy-dihomo-gama-linolenoyl coenzyme a  (peroxisome)
   Genes: Ehhadh

1215. 3-hydroxyacyl-CoA dehydrogenase (n-6,C20:3)
   nicotinamide adenine dinucleotide + 3(s)-hydroxy-dihomo-gama-linolenoyl coenzyme a → proton + nicotinamide adenine dinucleotide - reduced + 3-oxo-dihomo-gama-linolenoyl-coa  (peroxisome)
   Genes: Hsd17b4 or Ehhadh

1216. acetyl-CoA C-acyltransferase (n-6,C20:3)
   coenzyme a + 3-oxo-dihomo-gama-linolenoyl-coa → acetyl-coa + gamma-linolenoyl-coa  (peroxisome)
   Genes: LOC100754813 or LOC100753943 or Scp2

1217. peroxisomal acyl-CoA thioesterase (C18:31)
   h2o + gamma-linolenoyl-coa → proton + coenzyme a + gamma-linolenate  (peroxisome)
   Genes: Them5 or LOC100773433

1218. fatty-acid--CoA ligase (n-C18:31)
   coenzyme a + atp c10h12n5o13p3 + gamma-linolenate → diphosphate + amp c10h12n5o7p + gamma-linolenoyl-coa  (peroxisome)
   Genes: Acsl1 or Acsl3 or Acsl4 or Acsl5 or Acsl6 or Acsbg1 or Acsbg2 or LOC100773414

1219. Acyl Coenzyme A Oxidase
   o2 + gamma-linolenoyl-coa → hydrogen peroxide + 2e,6z,9z,12z-octadecatetraenoyl coenzyme a  (peroxisome)
   Genes: Acox3 or Acox1

1220. mitochondrial acyl-CoA thioesterase (C18:13)
   h2o + linoleic coenzyme a → coenzyme a + proton + Linoleic Acid  (mitochondrion)
   Genes: Acot7 or Acot11 or Acot13 or Them4 or Them5

1221. Long-Chain-Fatty-Acid- Coenzyme A Ligase
   coenzyme a + atp c10h12n5o13p3 + Linoleic Acid ⇌ amp c10h12n5o7p + diphosphate + linoleic coenzyme a  (mitochondrion)
   Genes: Acsl4 or Acsl3 or Acsl1 or Acsl5 or Acsl6

1222. peroxisomal acyl-CoA thioesterase (C18:13)
   h2o + linoleic coenzyme a → proton + coenzyme a + Linoleic Acid  (peroxisome)
   Genes: Them5 or LOC100773433

1223. fatty-acid--CoA ligase (n-C18:21)
   coenzyme a + atp c10h12n5o13p3 + Linoleic Acid → diphosphate + amp c10h12n5o7p + linoleic coenzyme a  (peroxisome)
   Genes: Acsl1 or Acsl3 or Acsl4 or Acsl5 or Acsl6 or Acsbg1 or Acsbg2 or LOC100773414

1224. peroxisomal acyl-CoA thioesterase (C18:32)
   h2o + (9Z,12Z,15Z-Octadecatrienoyl) coenzyme A → proton + coenzyme a + alpha-linolenate  (peroxisome)
   Genes: Them5 or LOC100773433

1225. fatty-acid--CoA ligase (n-C18:32)
   coenzyme a + atp c10h12n5o13p3 + alpha-linolenate → diphosphate + amp c10h12n5o7p + (9Z,12Z,15Z-Octadecatrienoyl) coenzyme A  (peroxisome)
   Genes: Acsl1 or Acsl3 or Acsl4 or Acsl5 or Acsl6 or Acsbg1 or Acsbg2 or LOC100773414

1226. peroxisomal acyl-CoA thioesterase (C20:31)
   h2o + dihomo-gamma-linolenyl coenzyme a → proton + coenzyme a + dihomo-gamma-linolenic acid (n-6)  (peroxisome)
   Genes: Them5 or LOC100773433

1227. fatty-acid--CoA ligase (n-C20:3)
   coenzyme a + atp c10h12n5o13p3 + dihomo-gamma-linolenic acid (n-6) → diphosphate + amp c10h12n5o7p + dihomo-gamma-linolenyl coenzyme a  (peroxisome)
   Genes: Acsl1 or Acsl3 or Acsl4 or Acsl5 or Acsl6 or Acsbg2 or LOC100773414

1228. alpha-Methylacyl-CoA racemase (pristanoyl-CoA)
   pristanoyl-coa; 2,6,10,14-tetramethylpentadecanoyl-coa ⇌ (2s)-pristanoyl coenzyme a  (peroxisome)
   Genes: LOC100758278

1229. Alpha-Methylacyl Coenzyme A Racemase
   (2s)-pristanoyl coenzyme a ⇌ (2r)-pristanoyl coenzyme a  (peroxisome)
   Genes: LOC100758278

1230. Alpha-Methylacyl Coenzyme A Racemase
   (2r)-pristanoyl coenzyme a ⇌ pristanoyl-coa; 2,6,10,14-tetramethylpentadecanoyl-coa  (peroxisome)
   Genes: LOC100758278

1231. electron transfer flavoprotein
   flavin adenine dinucleotide reduced + electron transfer flavoprotein oxidized → flavin adenine dinucleotide oxidized + electron transfer flavoprotein reduced  (mitochondrion)
   Genes: Etfa and Etfb

1232. Electron transfer flavoprotein-ubiquinone oxidoreductase
   ubiquinone-10 + electron transfer flavoprotein reduced → ubiquinol-10 + electron transfer flavoprotein oxidized  (mitochondrion)
   Genes: Etfdh

1233. fatty-acid--CoA ligase (hexadecenoate)
   atp c10h12n5o13p3 + coenzyme a + hexadecenoate (n-c16:1) ⇌ amp c10h12n5o7p + diphosphate + hexadec-2-enoyl-CoA  (cytosol)
   Genes: Acsl1 or Acsl3 or Acsbg1 or Acsl4 or Acsl6 or LOC100772169 or Acsbg2 or Acsl5 or LOC100773414 or Slc27a3

1234. acyl-CoA thioesterase (C16:1)
   h2o + hexadec-2-enoyl-CoA → proton + coenzyme a + hexadecenoate (n-c16:1)  (cytosol)
   Genes: Acot7 or Acot11 or Acot13 or LOC100773433

1235. EC:6.2.1.3
   atp c10h12n5o13p3 + coenzyme a + hexadecenoate (n-c16:1) → amp c10h12n5o7p + diphosphate + trans-hexadec-2-enoyl-coa  (cytosol)
   Genes: Acsl4 or Acsl3 or Acsbg2 or Slc27a2 or Acsl1 or Acsl6 or Acsl5

1236. fatty-acid--CoA ligase, EC 6.2.1.3
   atp c10h12n5o13p3 + coenzyme a + Linoleic Acid → amp c10h12n5o7p + diphosphate + linoleic coenzyme a  (cytosol)
   Genes: Acsl1 or Acsl3 or Acsbg1 or Acsl4 or Acsl6 or LOC100772169 or Acsbg2 or Acsl5 or LOC100773414 or Slc27a3

1237. acyl-CoA thioesterase (C18:13)
   h2o + linoleic coenzyme a → proton + coenzyme a + Linoleic Acid  (cytosol)
   Genes: Acot7 or Acot11 or Acot13 or LOC100773433

1238. fatty-acid--CoA ligase
   atp c10h12n5o13p3 + coenzyme a + gamma-linolenic acid → amp c10h12n5o7p + diphosphate + gamma-linolenoyl-coa  (cytosol)
   Genes: Acsl1 or Acsl3 or Acsbg1 or Acsl4 or Acsl6 or LOC100772169 or Acsbg2 or Acsl5 or LOC100773414 or Slc27a3

1239. acyl-CoA thioesterase (C18:31)
   h2o + gamma-linolenoyl-coa → proton + coenzyme a + gamma-linolenic acid  (cytosol)
   Genes: Acot7 or Acot11 or Acot13 or LOC100773433

1240. fatty-acid--CoA ligase
   atp c10h12n5o13p3 + coenzyme a + dihomo-gamma-linolenic acid (n-6) → amp c10h12n5o7p + diphosphate + dihomo-gamma-linolenyl coenzyme a  (cytosol)
   Genes: Acsl1 or Acsl3 or Acsl4 or Acsl5 or Acsl6 or Acsbg2 or LOC100773414

1241. acyl-CoA thioesterase (C20:31)
   h2o + dihomo-gamma-linolenyl coenzyme a → proton + coenzyme a + dihomo-gamma-linolenic acid (n-6)  (cytosol)
   Genes: Acot7 or Acot11 or Acot13 or LOC100773433

1242. HMR 2380
   proton + o2 + nicotinamide adenine dinucleotide phosphate - reduced + dihomo-gamma-linolenyl coenzyme a → 2 h2o + nicotinamide adenine dinucleotide phosphate + c20:4-coa  (cytosol)
   Genes: Fads2 or Fads1 or Fads3

1243. acyl-CoA thioesterase (C20:4)
   h2o + c20:4-coa → proton + coenzyme a + arachidonic acid  (cytosol)
   Genes: Acot7 or Acot11 or Acot13 or LOC100773433

1244. fatty-acid--CoA ligase, EC 6.2.1.15
   atp c10h12n5o13p3 + coenzyme a + arachidonic acid → amp c10h12n5o7p + diphosphate + c20:4-coa  (cytosol)
   Genes: Acsl1 or Acsl5 or Acsl6

1245. fatty-acid--CoA ligase
   atp c10h12n5o13p3 + coenzyme a + eicosatetranoic acid → amp c10h12n5o7p + diphosphate + eicosatetranoyl coenzyme a  (cytosol)
   Genes: Acsl1 or Acsl3 or Acsl4 or Acsl5 or Acsl6 or Acsbg1 or Slc27a6

1246. Palmitoyl Coenzyme A Hydrolase
   h2o + eicosatetranoyl coenzyme a → proton + coenzyme a + eicosatetranoic acid  (cytosol)
   Genes: LOC100753222 or LOC100753824 or Acot7 or Baat or LOC100756541 or Them5 or Them4 or LOC100772859 or LOC100773433 or LOC118238884

1247. HMR 2484
   proton + o2 + nicotinamide adenine dinucleotide phosphate - reduced + eicosatetranoyl coenzyme a → 2 h2o + nicotinamide adenine dinucleotide phosphate + timnodonyl coenzyme a  (cytosol)
   Genes: Fads2 or Fads1 or Fads3

1248. Palmitoyl Coenzyme A Hydrolase
   h2o + timnodonyl coenzyme a → proton + coenzyme a + 5,8,11,14,17-eicosapentenoic acid  (cytosol)
   Genes: LOC100753222 or LOC100753824 or Acot7 or Baat or LOC100756541 or Them5 or Them4 or LOC100772859 or LOC100773433 or LOC118238884

1249. fatty-acid--CoA ligase
   atp c10h12n5o13p3 + coenzyme a + 5,8,11,14,17-eicosapentenoic acid → amp c10h12n5o7p + diphosphate + timnodonyl coenzyme a  (cytosol)
   Genes: Acsl1 or Acsl3 or Acsl4 or Acsl5 or Acsl6 or Acsbg1 or Slc27a6

1250. Prostaglandin-Endoperoxide Synthase
   proton + 2 o2 + nicotinamide adenine dinucleotide phosphate - reduced + 5,8,11,14,17-eicosapentenoic acid → h2o + nicotinamide adenine dinucleotide phosphate + pgh3  (cytosol)
   Genes: Ptgs2 or Ptgs1 or Tbcb

1251. fatty-acid--CoA ligase
   atp c10h12n5o13p3 + coenzyme a + docosa-4,7,10,13,16-pentaenoic acid (n-6) → amp c10h12n5o7p + diphosphate + docosa-4,7,10,13,16-pentaenoyl coenzyme a  (cytosol)
   Genes: Acsl1 or Acsl3 or Slc27a2 or Slc27a2 or Acsl4 or Acsl6 or LOC100772169 or Acsbg2 or Acsl5 or LOC100773414

1252. Palmitoyl Coenzyme A Hydrolase
   h2o + docosa-4,7,10,13,16-pentaenoyl coenzyme a → proton + coenzyme a + docosa-4,7,10,13,16-pentaenoic acid (n-6)  (cytosol)
   Genes: LOC100753222 or LOC100753824 or Acot7 or Baat or LOC100756541 or Them5 or Them4 or LOC100772859 or LOC100773433 or LOC118238884

1253. fatty-acid--CoA ligase
   atp c10h12n5o13p3 + coenzyme a + clupanodonic acid → amp c10h12n5o7p + diphosphate + clupanodonyl coa  (cytosol)
   Genes: Acsl1 or Acsl3 or Slc27a2 or Slc27a2 or Acsl4 or Acsl6 or LOC100772169 or Acsbg2 or Acsl5 or LOC100773414

1254. Palmitoyl Coenzyme A Hydrolase
   h2o + clupanodonyl coa → proton + coenzyme a + clupanodonic acid  (cytosol)
   Genes: LOC100753222 or LOC100753824 or Acot7 or Baat or LOC100756541 or Them5 or Them4 or LOC100772859 or LOC100773433 or LOC118238884

1255. fatty-acid--CoA ligase
   atp c10h12n5o13p3 + coenzyme a + cervonic acid, c22:6 n-3 → amp c10h12n5o7p + diphosphate + cervonyl coenzyme a  (cytosol)
   Genes: Acsl3 or Acsl1

1256. acyl-coenzyme A thioesterase (n-C22:6CoA)
   h2o + cervonyl coenzyme a → proton + coenzyme a + cervonic acid, c22:6 n-3  (cytosol)
   Genes: Acot7 or Acot11 or Acot13 or LOC100773433

1257. fatty-acid--CoA ligase
   atp c10h12n5o13p3 + coenzyme a + lignoceric acid → amp c10h12n5o7p + diphosphate + Lignoceroyl coenzyme A  (cytosol)
   Genes: Acsf3 or Slc27a1 or Acsbg2 or LOC100773414 or Slc27a2 or Slc27a3 or Slc27a4 or Slc27a5 or Slc27a6

1258. acyl-CoA thioesterase (C24:0)
   h2o + Lignoceroyl coenzyme A → proton + coenzyme a + lignoceric acid  (cytosol)
   Genes: Acot7 or Acot11 or Acot13 or LOC100773433 or Acot6

1259. fatty-acid--CoA ligase
   atp c10h12n5o13p3 + coenzyme a + nervonic acid → amp c10h12n5o7p + diphosphate + nervonyl coenzyme a  (cytosol)
   Genes: Slc27a1 or Slc27a2 or Slc27a3 or Slc27a4 or Slc27a5 or Slc27a6

1260. acyl-coenzyme A thioesterase (n-C24:1CoA)
   h2o + nervonyl coenzyme a → proton + coenzyme a + nervonic acid  (cytosol)
   Genes: Acot7 or Acot11 or Acot13 or LOC100773433

1261. fatty-acid--CoA ligase
   atp c10h12n5o13p3 + coenzyme a + tetracosatetraenoic acid n-6 → amp c10h12n5o7p + diphosphate + tetracosatetraenoyl coenzyme a  (cytosol)
   Genes: Slc27a1 or Slc27a2 or Slc27a3 or Slc27a4 or Slc27a5 or Slc27a6

1262. Palmitoyl Coenzyme A Hydrolase
   h2o + tetracosatetraenoyl coenzyme a → proton + coenzyme a + tetracosatetraenoic acid n-6  (cytosol)
   Genes: LOC100753222 or LOC100753824 or Acot7 or Baat or LOC100756541 or Them5 or Them4 or LOC100772859 or LOC100773433 or LOC118238884

1263. fatty-acid--CoA ligase
   atp c10h12n5o13p3 + coenzyme a + tetracosapentaenoic acid, n-6 → amp c10h12n5o7p + diphosphate + tetracosapentaenoyl coenzyme a, n-6  (cytosol)
   Genes: Slc27a1 or Slc27a2 or Slc27a3 or Slc27a4 or Slc27a5 or Slc27a6

1264. Palmitoyl Coenzyme A Hydrolase
   h2o + tetracosapentaenoyl coenzyme a, n-6 → proton + coenzyme a + tetracosapentaenoic acid, n-6  (cytosol)
   Genes: LOC100753222 or LOC100753824 or Acot7 or Baat or LOC100756541 or Them5 or Them4 or LOC100772859 or LOC100773433 or LOC118238884

1265. fatty-acid--CoA ligase
   atp c10h12n5o13p3 + coenzyme a + tetracosapentaenoic acid, n-3 → amp c10h12n5o7p + diphosphate + tetracosapentaenoyl coenzyme a, n-3  (cytosol)
   Genes: Slc27a1 or Slc27a2 or Slc27a3 or Slc27a4 or Slc27a5 or Slc27a6

1266. Palmitoyl Coenzyme A Hydrolase
   h2o + tetracosapentaenoyl coenzyme a, n-3 → proton + coenzyme a + tetracosapentaenoic acid, n-3  (cytosol)
   Genes: LOC100753222 or LOC100753824 or Acot7 or Baat or LOC100756541 or Them5 or Them4 or LOC100772859 or LOC100773433 or LOC118238884

1267. fatty-acid--CoA ligase
   atp c10h12n5o13p3 + coenzyme a + tetracosahexaenoic acid, n-3 → amp c10h12n5o7p + diphosphate + tetracosahexaenoyl coenzyme a  (cytosol)
   Genes: Slc27a1 or Slc27a2 or Slc27a3 or Slc27a4 or Slc27a5 or Slc27a6

1268. Palmitoyl Coenzyme A Hydrolase
   h2o + tetracosahexaenoyl coenzyme a → proton + coenzyme a + tetracosahexaenoic acid, n-3  (cytosol)
   Genes: LOC100753222 or LOC100753824 or Acot7 or Baat or LOC100756541 or Them5 or Them4 or LOC100772859 or LOC100773433 or LOC118238884

1269. Long-Chain-Fatty-Acid Coenzyme A Ligase
   atp c10h12n5o13p3 + coenzyme a + 10z-heptadecenoic acid ⇌ amp c10h12n5o7p + diphosphate + 10z-heptadecenoyl coenzyme a  (cytosol)
   Genes: Acsl4 or Acsbg1 or Acsl3 or Acsbg2 or Slc27a2 or Acsl1 or Acsl6 or Acsl5

1270. Palmitoyl Coenzyme A Hydrolase
   h2o + 10z-heptadecenoyl coenzyme a → proton + coenzyme a + 10z-heptadecenoic acid  (cytosol)
   Genes: LOC100753222 or LOC100753824 or Acot7 or Baat or LOC100756541 or Them5 or Them4 or LOC100772859 or LOC100773433 or LOC118238884

1271. Long-Chain-Fatty-Acid Coenzyme A Ligase
   atp c10h12n5o13p3 + coenzyme a + 9z-heptadecenoic acid ⇌ amp c10h12n5o7p + diphosphate + 9z-heptadecenoyl coenzyme a  (cytosol)
   Genes: Acsl4 or Acsbg1 or Acsl3 or Acsbg2 or Slc27a2 or Acsl1 or Acsl6 or Acsl5

1272. Palmitoyl Coenzyme A Hydrolase
   h2o + 9z-heptadecenoyl coenzyme a → proton + coenzyme a + 9z-heptadecenoic acid  (cytosol)
   Genes: LOC100753222 or LOC100753824 or Acot7 or Baat or LOC100756541 or Them5 or Them4 or LOC100772859 or LOC100773433 or LOC118238884

1273. Long-Chain-Fatty-Acid Coenzyme A Ligase
   atp c10h12n5o13p3 + coenzyme a + tricosanoic acid ⇌ amp c10h12n5o7p + diphosphate + tricosanoyl coenzyme a  (cytosol)
   Genes: Acsl4 or Acsbg1 or Acsl3 or Acsbg2 or Slc27a2 or Acsl1 or Acsl6 or Acsl5

1274. Palmitoyl Coenzyme A Hydrolase
   h2o + tricosanoyl coenzyme a → proton + coenzyme a + tricosanoic acid  (cytosol)
   Genes: LOC100753222 or LOC100753824 or Acot7 or Baat or LOC100756541 or Them5 or Them4 or LOC100772859 or LOC100773433 or LOC118238884

1275. Long-Chain-Fatty-Acid Coenzyme A Ligase
   atp c10h12n5o13p3 + coenzyme a + 11z,14z-eicosadienoic acid ⇌ amp c10h12n5o7p + diphosphate + cis,cis-11,14-eicosadienoyl-coa  (cytosol)
   Genes: Acsl4 or Acsbg1 or Acsl3 or Acsbg2 or Slc27a2 or Acsl1 or Acsl6 or Acsl5

1276. Palmitoyl Coenzyme A Hydrolase
   h2o + cis,cis-11,14-eicosadienoyl-coa → proton + coenzyme a + 11z,14z-eicosadienoic acid  (cytosol)
   Genes: LOC100753222 or LOC100753824 or Acot7 or Baat or LOC100756541 or Them5 or Them4 or LOC100772859 or LOC100773433 or LOC118238884

1277. Long-Chain-Fatty-Acid Coenzyme A Ligase
   atp c10h12n5o13p3 + coenzyme a + 13z,16z-docosadienoic acid ⇌ amp c10h12n5o7p + diphosphate + 13z,16z-docosadienoyl coenzyme a  (cytosol)
   Genes: Acsl4 or Acsbg1 or Acsl3 or Acsbg2 or Slc27a2 or Acsl1 or Acsl6 or Acsl5

1278. Palmitoyl Coenzyme A Hydrolase
   h2o + 13z,16z-docosadienoyl coenzyme a → proton + coenzyme a + 13z,16z-docosadienoic acid  (cytosol)
   Genes: LOC100753222 or LOC100753824 or Acot7 or Baat or LOC100756541 or Them5 or Them4 or LOC100772859 or LOC100773433 or LOC118238884